AGORA2 Streptococcus pneumoniae GA04672: Glutamate metabolism
Organism: Streptococcus pneumoniae GA04672
6 reactions and 5 genes.

- D-Glutamate ⇌ L-glutamate in the cytosol. glutamate racemase (EC 5.1.1.3), encoded by 1069627.3.1876.peg.
- 2-Oxoglutarate + L-alanine ⇌ L-glutamate + Pyruvate in the cytosol. L-Alanine Transaminase (EC 2.6.1.2), encoded by 1069627.3.1985.peg.
- ATP + L-glutamate + Ammonium → ADP + L-glutamine + proton + hydrogenphosphate in the cytosol. Glutamine Synthetase (EC 6.3.1.2), encoded by 1069627.3.467_18.peg.
- 2 L-glutamate + Nicotinamide adenine dinucleotide phosphate ⇌ 2-Oxoglutarate + L-glutamine + proton + Nicotinamide adenine dinucleotide phosphate - reduced in the cytosol. L-Glutamate:NADP+ oxidoreductase (transaminating) (EC 1.4.1.13), encoded by unknown gene and CN26_RS10140.
- L-glutamate + Water + Nicotinamide adenine dinucleotide phosphate ⇌ 2-Oxoglutarate + proton + Nicotinamide adenine dinucleotide phosphate - reduced + Ammonium in the cytosol. glutamate dehydrogenase (NADP) (EC 1.4.1.4), encoded by 1069627.3.1250_8.peg.
- 1-Pyrroline-5-carboxylate + 2 Water + Nicotinamide adenine dinucleotide → L-glutamate + proton + Nicotinamide adenine dinucleotide - reduced in the cytosol. 1-pyrroline-5-carboxylate dehydrogenase (EC 1.5.1.12), no gene assigned.

Genes: 1069627.3.1985.peg, 1069627.3.467_18.peg, 1069627.3.1250_8.peg, CN26_RS10140, 1069627.3.1876.peg